SRR9222348.asm1 (Gibbons-Lab/2021_microbiome_course_data): Alternate Carbon and Nitrogen source, Amines and Polyamines Metabolism
Organism: an organism or community that the file does not name
10 reactions and 5 genes.
The model file names no subsystems; reactions are grouped by the subsystem or pathway that their identifiers have in BiGG, VMH, KEGG or MetaCyc, so a group may be only a fragment of its pathway.

- Betaine aldehyde + H2O + NADP+ => Glycine betaine + 2 H+ + NADPH in the cytosol. Betaine-aldehyde dehydrogenase (EC 1.2.1.8), encoded by k141_333_76.
- Glycine betaine + H2O + O2 => N,N-Dimethylglycine + Formaldehyde + Hydrogen peroxide in the cytosol. Glycine betaine demethylase, no gene assigned.
- N,N-Dimethylglycine + H2O + NAD+ <=> Formaldehyde + H+ + NADH + Sarcosine in the cytosol. Dimethylglycine dehydrogenase, no gene assigned.
- O2 + Sarcosine + 5,6,7,8-Tetrahydrofolate => Glycine + Hydrogen peroxide + 5,10-Methylenetetrahydrofolate in the cytosol. Sarcosine oxidase  tetrahydrofolate dependent, encoded by k141_955_13.
- Choline sulfate + H2O => Choline + H+ + Sulfate in the cytosol. CHOLINE-SULFATASE-RXN (EC 3.1.6.6), encoded by k141_119_46.
- Gamma-glutamyl-gamma-butyraldehyde + H2O + NAD+ <=> Gamma-glutamyl-gamma aminobutyric acid + 2 H+ + NADH in the cytosol. Gamma glutamyl gamma aminobutyric acid dehydrogenase, no gene assigned.
- Gamma glutamyl gamma delta Aminovalerate acid + H2O => 5-Aminopentanoate + L-Glutamate in the cytosol. Gamma glutamyl delta amino valeric acid hydrolase, encoded by k141_110_15.
- 1,5-Diaminopentane + ATP + L-Glutamate => ADP + Gamma glutamyl cadaverine synthase + H+ + Phosphate in the cytosol. Gamma glutamyl cadaverine synthase, no gene assigned.
- Gamma glutamyl cadaverine synthase + H2O + O2 => Gamma glutamyl delta Aminopentanal + Hydrogen peroxide + Ammonium in the cytosol. Gamma glutamyl cadaverine oxidase, encoded by k141_138_1.
- Gamma glutamyl delta Aminopentanal + H2O + NAD+ <=> Gamma glutamyl gamma delta Aminovalerate acid + 2 H+ + NADH in the cytosol. Gamma glutamyl delta aminovalerate dehydrogenase, no gene assigned.

Genes: k141_333_76, k141_119_46, k141_110_15, k141_138_1, k141_955_13